# Glyoxylate and dicarboxylate metabolism - Taylorella equigenitalis MCE9
KEGG pathway teq00630
Organism: Taylorella equigenitalis MCE9 (Prokaryotes > Bacteria > Betaproteobacteria > Taylorella)
The steps and any description are KEGG's general ones. This genome's genes are matched to them by orthology.
Only part of this genome's gene assignments is listed here.
Class: Metabolism > Carbohydrate metabolism

## Glyoxylate cycle (module M00012, partly present)
(1) Acetyl-CoA + Oxaloacetate <=> Citrate. Citrate + CoA <=> Acetyl-CoA + H2O + Oxaloacetate (R00351, EC 2.3.3.1). Catalysed by citrate synthase: TEQUI_1584.
(2) Citrate <=> cis-Aconitate. Citrate <=> cis-Aconitate + H2O (R01325, EC 4.2.1.3). Catalysed by aconitate hydratase 2 / 2-methylisocitrate dehydratase: TEQUI_1215.
(3) cis-Aconitate <=> Isocitrate. Isocitrate <=> cis-Aconitate + H2O (R01900, EC 4.2.1.3). Catalysed by aconitate hydratase 2 / 2-methylisocitrate dehydratase: TEQUI_1215.
(4) Isocitrate => Glyoxylate. Reaction R00479.
(5) Acetyl-CoA + Glyoxylate => (S)-Malate. Reaction R00472 or R00473 then R10612.
(6) (S)-Malate <=> Oxaloacetate. (S)-Malate + NAD+ <=> Oxaloacetate + NADH + H+ (R00342, EC 1.1.1.37). Catalysed by malate dehydrogenase: TEQUI_1590.

## Further reactions
* 2-Phosphoglycolate => Glycolate. 2-Phosphoglycolate + H2O <=> Glycolate + Orthophosphate (R01334, EC 3.1.3.18). Catalysed by phosphoglycolate phosphatase: TEQUI_1091.
* Hydrogen peroxide => Oxygen. 2 Hydrogen peroxide <=> Oxygen + 2 H2O (R00009, EC 1.11.1.6). Catalysed by catalase: TEQUI_0317.
* Glycine => L-Serine. 5,10-Methylenetetrahydrofolate + Glycine + H2O <=> Tetrahydrofolate + L-Serine (R00945, EC 2.1.2.1). Catalysed by glycine hydroxymethyltransferase: TEQUI_0391.
* Glycine => Ammonia. Glycine + Tetrahydrofolate + NAD+ <=> 5,10-Methylenetetrahydrofolate + Ammonia + CO2 + NADH + H+ (R01221, EC 1.4.1.27). Catalysed by glycine cleavage system P protein (glycine dehydrogenase): TEQUI_0939; dihydrolipoyl dehydrogenase: TEQUI_1311, TEQUI_1389; glycine cleavage system T protein (aminomethyltransferase): TEQUI_0937; glycine cleavage system H protein: TEQUI_0938.
* L-Glutamate => L-Glutamine. ATP + L-Glutamate + Ammonia <=> ADP + Orthophosphate + L-Glutamine (R00253, EC 6.3.1.2). Catalysed by glutamine synthetase: TEQUI_0073.
* Acetate => Acetyl-CoA. ATP + Acetate + CoA <=> AMP + Diphosphate + Acetyl-CoA (R00235, EC 6.2.1.1). Catalysed by acetyl-CoA synthetase: TEQUI_1181.
* N-Formylderivatives => Formate. 10-Formyltetrahydrofolate + H2O <=> Formate + Tetrahydrofolate (R00944, EC 3.5.1.10). Catalysed by formyltetrahydrofolate deformylase: TEQUI_0918.

## Compounds on the reference map, across all species
Oxygen; CO2; Ammonia; Pyruvate; Acetyl-CoA; L-Glutamate; 2-Oxoglutarate; Hydrogen peroxide; Oxaloacetate; Glycine; Succinate; Glyoxylate; Formate; L-Glutamine; L-Serine; Succinyl-CoA; Propanoyl-CoA; Butanoyl-CoA; (S)-Malate; Citrate; Glycolate; Hydroxypyruvate; 3-Phospho-D-glycerate; Oxalate; D-Glycerate; Glycolaldehyde; Isocitrate; Oxalyl-CoA; Acetoacetyl-CoA; cis-Aconitate; meso-Tartaric acid; 2-Phospho-D-glycerate; (S)-Methylmalonyl-CoA; Formyl-CoA; Crotonoyl-CoA; Pentanoyl-CoA; (R,R)-Tartaric acid; Dihydroxyfumarate; 2-Phosphoglycolate; 4-Hydroxy-2-oxoglutarate; 2-Hydroxy-3-oxopropanoate; D-Ribulose 1,5-bisphosphate; (R)-Methylmalonyl-CoA; Ethylene glycol; Mesaconate; 3-Ethylmalate; 3-Oxalomalate; 3-Propylmalate; Formyl phosphate; 2-Hydroxy-3-oxoadipate; 2-Hydroxy-3-oxosuccinate; trans-2,3-Epoxysuccinate; (R)-3-Hydroxybutanoyl-CoA; L-threo-3-Methylaspartate; L-Malyl-CoA; L-erythro-3-Methylmalyl-CoA; 2-Methylfumaryl-CoA; N-Formylderivatives; (2S)-Ethylmalonyl-CoA; (2S)-Methylsuccinyl-CoA; (2R)-Ethylmalonyl-CoA

## Modules complete in this genome
* Glycine cleavage system (M00621)
